Glyoxylate and dicarboxylate metabolism in Latilactobacillus curvatus
Subsystem of Latilactobacillus_curvatus_ELA204033_testmultiplegenomes (TheMEMOLab/SalmonMicrobialGenomeAtlas_SMGA), a genome-scale metabolic model of Latilactobacillus curvatus. It holds 4 reactions and 3 genes.
The model file names no subsystems; reactions are grouped by the subsystem or pathway that their identifiers have in BiGG, VMH, KEGG or MetaCyc, so a group may be only a fragment of its pathway.

reaction | equation | compartment | EC | gene rule | PMID
R_rxn00006: hydrogen peroxide hydrogen peroxide oxidoreductase | 2 H2O + O2 → 2 Hydrogen peroxide | cytosol | 1.11.1.21, 1.11.1.6 | Latilactobacillus_curvatus_ELA204033__testmultiplegenomes.RAST.CDS.1169 | -
R_rxn00980: 2 Phosphoglycolate phosphohydrolase | H2O + 2-Phosphoglycolate → Phosphate + Glycolate | cytosol | 3.1.3.18 | Latilactobacillus_curvatus_ELA204033__testmultiplegenomes.RAST.CDS.969 | -
R_rxn01280: Glycerate NAD plus oxidoreductase | NAD+ + glyc_R ⇌ H+ + NADH + 2-Hydroxy-3-oxopropanoate | cytosol | 1.1.1.60 | Latilactobacillus_curvatus_ELA204033__testmultiplegenomes.RAST.CDS.1655 | -
R_rxn01281: Glycerate NADP plus oxidoreductase | NADP+ + glyc_R ⇌ H+ + NADPH + 2-Hydroxy-3-oxopropanoate | cytosol | 1.1.1.60 | Latilactobacillus_curvatus_ELA204033__testmultiplegenomes.RAST.CDS.1655 | -

Genes: Latilactobacillus_curvatus_ELA204033__testmultiplegenomes.RAST.CDS.1169, Latilactobacillus_curvatus_ELA204033__testmultiplegenomes.RAST.CDS.969, Latilactobacillus_curvatus_ELA204033__testmultiplegenomes.RAST.CDS.1655